One subsystem of Lactobacillus fructivorans DmCS_002 (Tjmoutinho/Lactobacillus), a genome-scale metabolic model of Fructilactobacillus fructivorans: 3 reactions and 1 gene.
The model file names no subsystems; reactions are grouped by the subsystem or pathway that their identifiers have in BiGG, VMH, KEGG or MetaCyc, so a group may be only a fragment of its pathway.

1. GTP 7,8-8,9-dihydrolase, EC 3.5.4.16
   H2O + GTP -> Formate + H+ + 7,8-Dihydroneopterin 3'-triphosphate  (cytosol)
   Genes: 1614_._7_._peg_._883

2. 1,4-dihydroxy-2-naphthoate octaprenyltransferase, EC 2.5.1.74
   1-4-Dihydroxy-2-naphthoate + Farnesylfarnesylgeraniol -> CO2 + PPi + 2-Demethylmenaquinol 8  (cytosol)

3. S-adenosylmethione:2-demthylmenaquinole methyltransferase (menaquinone 8), EC 2.1.1.163
   S-Adenosyl-L-methionine + 2-Demethylmenaquinol 8 -> S-Adenosyl-homocysteine + H+ + Menaquinol 8  (cytosol)

Subsystem: superpathway of chorismate metabolism